Transport, extracellular in Saccharomyces cerevisiae S288C
Subsystem of Results_151012_ethanol_0.25_iMM904_NADcorrected_1127_FTHFLm_YPEtoh_g_m_n_c (tlawrence3/Tasmanian-Devil), a genome-scale metabolic model of Saccharomyces cerevisiae S288C. It holds 59 reactions and 34 genes.
The model file names no subsystems; reactions are grouped by the subsystem or pathway that their identifiers have in BiGG, VMH, KEGG or MetaCyc, so a group may be only a fragment of its pathway.

- 2_Hydroxybutyrate [extracellular space] <-> 2_Hydroxybutyrate [cytosol]. 2 hydroxybutyrate cotransport with proton, no gene assigned.
- 2_methylbutyraldehyde [cytosol] <-> 2_methylbutyraldehyde [extracellular space]. 2 Methylbutanal transport  extracellular, no gene assigned.
- 2 methyl 1 butanol [cytosol] <-> 2 methyl 1 butanol [extracellular space]. 2 methyl 1 butanol transport  extracellular, no gene assigned.
- 2_methylpropanal [cytosol] <-> 2_methylpropanal [extracellular space]. 2 methylpropanal transport  extracellular, no gene assigned.
- 2_phenylethanol [extracellular space] <-> 2_phenylethanol [cytosol]. 2 phenylethanol reversible transport, no gene assigned.
- 3 Carboxy 3 hydroxy 4 methylpentanoate [cytosol] <-> 3 Carboxy 3 hydroxy 4 methylpentanoate [extracellular space]. 2 Isopropylmalate transport  diffusion, no gene assigned.
- 3_Methylbutanal [cytosol] <-> 3_Methylbutanal [extracellular space]. 3 methylbutanal transport  extracellular, no gene assigned.
- S 3 Methyl 2 oxopentanoate [extracellular space] <-> S 3 Methyl 2 oxopentanoate [cytosol]. 3mop reversible trasport, no gene assigned.
- 4_Aminobutanoate [extracellular space] <-> 4_Aminobutanoate [cytosol]. 4 aminobutyrate reversible transport in via proton symport, encoded by PUT4 [YOR348C] or UGA4 [YDL210W].
- Acetaldehyde [extracellular space] <-> Acetaldehyde [cytosol]. Acetaldehyde reversible transport, no gene assigned.
- Acetate [extracellular space] <-> Acetate [cytosol]. Acetate reversible transport via proton symport, encoded by BPH1 [YCR032W].
- Acetate [extracellular space] <-> Acetate [cytosol]. Acetate transporter, encoded by ADY2 [YCR010C].
- Adenine [extracellular space] -> Adenine [cytosol]. Adenine transport in via proton symport, encoded by FCY2 [YER056C] or FCY21 [YER060W] or FCY22 [YER060W-A] or TPN1 [YGL186C].
- L_Alanine [extracellular space] <-> L_Alanine [cytosol]. L alanine reversible transport via proton symport, encoded by GAP1 [YKR039W] or DIP5 [YPL265W] or AGP1 [YCL025C] or TAT2 [YOL020W] or PUT4 [YOR348C].
- L_Arginine [extracellular space] <-> L_Arginine [cytosol]. L arganine reversible transport via proton symport, encoded by GAP1 [YKR039W] or CAN1 [YEL063C] or ALP1 [YNL270C].
- Citrate [extracellular space] <-> Citrate [cytosol]. Citrate reversible transport via symport, no gene assigned.
- CO2 [extracellular space] <-> CO2 [cytosol]. CO2 transporter via diffusion, no gene assigned.
- L_Cysteine [extracellular space] <-> L_Cysteine [cytosol]. L cysteine reversible transport via proton symport, encoded by GAP1 [YKR039W] or GNP1 [YDR508C] or BAP2 [YBR068C] or BAP3 [YDR046C] or TAT1 [YBR069C] or TAT2 [YOL020W].
- dTTP [extracellular space] <-> dTMP [cytosol]. DTTP reversible uniport, no gene assigned.
- D_Lactate [extracellular space] <-> D_Lactate [cytosol]. D lactate transport via proton symport, encoded by JEN1 [YKL217W].
- Ethanol [extracellular space] <-> Ethanol [cytosol]. Ethanol reversible transport, no gene assigned.
- Formate [extracellular space] <-> Formate [cytosol]. Formate transport via diffusion, no gene assigned.
- D Glucosamine 6 phosphate [extracellular space] <-> D Glucosamine 6 phosphate [cytosol]. D glucosamine 6 phosphate reversible uniport, no gene assigned.
- Glycolaldehyde [extracellular space] <-> Glycolaldehyde [cytosol]. Glycoaldehydye reversible transport, no gene assigned.
- L_Glutamine [extracellular space] <-> L_Glutamine [cytosol]. L glutamine reversible transport via proton symport, encoded by GAP1 [YKR039W] or AGP1 [YCL025C] or GNP1 [YDR508C] or DIP5 [YPL265W].
- Glyoxylate [cytosol] <-> Glyoxylate [extracellular space]. Glyoxylate transport, no gene assigned.
- Glycine [extracellular space] <-> Glycine [cytosol]. Glycine reversible transport via proton symport, encoded by GAP1 [YKR039W] or TAT2 [YOL020W] or DIP5 [YPL265W] or PUT4 [YOR348C].
- Guanosine [extracellular space] -> Guanosine [cytosol]. Guanosine transport in via proton symport, no gene assigned.
- Guanine [extracellular space] <-> Guanine [cytosol]. Guanine reversible transport via proton symport, encoded by FCY2 [YER056C] or FCY21 [YER060W] or FCY22 [YER060W-A] or TPN1 [YGL186C].
- Hypoxanthine [extracellular space] <-> Hypoxanthine [cytosol]. Hypoxanthine reversible transport via proton symport, no gene assigned.
- Isoamyl_alcohol [cytosol] <-> Isoamyl_alcohol [extracellular space]. Isoamyl alcohol transport  extracellular, no gene assigned.
- isobutyl_alcohol [cytosol] <-> isobutyl_alcohol [extracellular space]. Isobutyl alcohol transport  extracellular, no gene assigned.
- Indole 3 ethanol [cytosol] <-> Indole 3 ethanol [extracellular space]. Tryptophol transport  extracellular, no gene assigned.
- L_Lysine [extracellular space] <-> L_Lysine [cytosol]. L lysine reversible transport via proton symport, encoded by LYP1 [YNL268W] or GAP1 [YKR039W].
- L_Lactate [extracellular space] <-> L_Lactate [cytosol]. L lactate reversible transport via proton symport, encoded by JEN1 [YKL217W].
- L_Methionine [extracellular space] <-> L_Methionine [cytosol]. L methionine reversible transport via proton symport, encoded by GAP1 [YKR039W] or AGP1 [YCL025C] or GNP1 [YDR508C] or BAP2 [YBR068C] or BAP3 [YDR046C] or MUP1 [YGR055W] or MUP3 [YHL036W].
- Nicotinate [extracellular space] <-> Nicotinate [cytosol]. Nicotinic acid transport, encoded by TNA1 [YGR260W].
- NADP+ [cytosol] <-> NADP+ [extracellular space]. NADP transporter, no gene assigned.
- N N bisformyl dityrosine [cytosol] -> N N bisformyl dityrosine [extracellular space]. N N bisformyl dityrosine transport  extracellular, encoded by DTR1 [YBR180W].
- Oxaloacetate [cytosol] <-> Oxaloacetate [extracellular space]. Oxaloacetate transport (EC 5.3.2.2), no gene assigned.
- Ornithine [extracellular space] <-> Ornithine [cytosol]. Orntithine reversible transport in via proton symport, encoded by GAP1 [YKR039W] or CAN1 [YEL063C].
- Phenylacetaldehyde [cytosol] <-> Phenylacetaldehyde [extracellular space]. Phenylacetaldehyde transport  extracellular, no gene assigned.
- Adenosine 3 5 bisphosphate [extracellular space] <-> Adenosine 3 5 bisphosphate [cytosol]. PAP reversible uniport, no gene assigned.
- R Pantothenate [extracellular space] <-> R Pantothenate [cytosol]. Pantothenate reversible transport via proton symport, encoded by FEN2 [YCR028C].
- L_Proline [extracellular space] <-> L_Proline [cytosol]. L proline reversible transport via proton symport, encoded by GAP1 [YKR039W] or PUT4 [YOR348C].
- D_Sorbitol [extracellular space] <-> D_Sorbitol [cytosol]. D sorbitol transport via passive diffusion, no gene assigned.
- Succinate [extracellular space] <-> Succinate [cytosol]. Succinate transport via proton symport, no gene assigned.
- Thiamin [extracellular space] -> Thiamin [cytosol]. Thiamine transport in via proton symport, encoded by THI7 [YLR237W] or NRT1 [YOR071C] or THI72 [YOR192C].
- Thymine [cytosol] <-> Thymine [extracellular space]. Thymine reversible transport via proton antiport, no gene assigned.
- Urea [extracellular space] <-> Urea [cytosol]. Urea reversible transport via proton symport  2 H, encoded by DUR3 [YHL016C].
- Uridine [extracellular space] -> Uridine [cytosol]. Uridine transport in via proton symport, encoded by FUI1 [YBL042C] or FUN26 [YAL022C].
- Xanthine [extracellular space] <-> Xanthine [cytosol]. Xanthine reversible transport, no gene assigned.
- Xanthosine [extracellular space] -> Xanthosine [cytosol]. Xanthosine transport in via proton symport, no gene assigned.
- 2_Oxoglutarate [cytosol] + L_Malate [extracellular space] <-> 2_Oxoglutarate [extracellular space] + L_Malate [cytosol]. Alpha ketoglutaratemalate transporter, no gene assigned.
- 2_Oxoglutarate [extracellular space] <-> 2_Oxoglutarate [cytosol]. 2 oxoglutarate reversible transport via symport, no gene assigned.
- Glycerol [cytosol] <-> Glycerol [extracellular space]. Glycerol transport via channel, encoded by FPS1 [YLL043W].
- Glycerol [extracellular space] -> Glycerol [cytosol]. Glycerol transport via symport, encoded by GUP1 [YGL084C] or GUP2 [YPL189W].
- Pyruvate [cytosol] -> Pyruvate [extracellular space]. Pyruvate exchange  diffusion, no gene assigned.
- Pyruvate [extracellular space] -> Pyruvate [cytosol]. Pyruvate transport in via proton symport, encoded by JEN1 [YKL217W].